1263763.3 (emmamglass/Bacterial_Pathogens_GENRE_Database): Fatty acid elongation
Organism: Mycoplasmoides pneumoniae M1139
7 reactions and 1 gene.
The model file names no subsystems; reactions are grouped by the subsystem or pathway that their identifiers have in BiGG, VMH, KEGG or MetaCyc, so a group may be only a fragment of its pathway.
Gene identifiers with a prefix, such as dex:HWD60_13890, appear to be sequence matches in KEGG and can belong to other species.

1. Enoyl-Coa Hydratase (C8:0) (rxn34729_c), EC 4.2.1.17, 4.2.1.74
   (S)-Hydroxyoctanoyl-CoA <-> (2E)-Octenoyl-CoA + H2O  (cytosol)
   Genes: dex:HWD60_13890

2. Enoyl-Coa Hydratase (C6:0) (rxn34728_c), EC 4.2.1.-, 4.2.1.17, 4.2.1.74
   (S)-Hydroxyhexanoyl-CoA <-> (2E)-Hexenoyl-CoA + H2O  (cytosol)
   Genes: dex:HWD60_13890

3. Enoyl-Coa Hydratase (C14:0) (rxn34732_c), EC 4.2.1.17, 4.2.1.74
   (S)-3-Hydroxytetradecanoyl-CoA <-> (2E)-Tetradecenoyl-CoA + H2O  (cytosol)
   Genes: dex:HWD60_13890

4. Enoyl-Coa Hydratase (C12:0) (rxn34731_c), EC 4.2.1.17, 4.2.1.74
   (S)-3-Hydroxydodecanoyl-CoA <-> (2E)-Dodecenoyl-CoA + H2O  (cytosol)
   Genes: dex:HWD60_13890

5. Enoyl-Coa Hydratase (C10:0) (rxn34730_c), EC 4.2.1.17, 4.2.1.74
   (S)-Hydroxydecanoyl-CoA <-> (2E)-Decenoyl-CoA + H2O  (cytosol)
   Genes: dex:HWD60_13890

6. (3S)-3-Hydroxyacyl-CoA hydro-lyase (rxn06216_c), EC 4.2.1.-, 4.2.1.134, 4.2.1.17
   (S)-3-Hydroxyacyl-CoA <-> trans-2-Enoyl-CoA + H2O  (cytosol)
   Genes: dex:HWD60_13890

7. Enoyl-Coa Hydratase (C16:0) (rxn34733_c), EC 4.2.1.17, 4.2.1.74
   (S)-3-Hydroxyhexadecanoyl-CoA <-> (2E)-Hexadecenoyl-CoA + H2O  (cytosol)
   Genes: dex:HWD60_13890